One subsystem of ecModel_batch (SysBioChalmers/EnzymeConstrained_humanModels), a genome-scale metabolic model of Homo sapiens: 283 reactions and 56 genes (part 2 of 2).

146. (arm)
   3,4-dihydroxyphenylacetate + SAM => pmet_HMR_6762  (cytosol)
   Genes: COMT or LRRC51 or TOMT

147. (No1)
   0.00028058 prot_P21964 [extracellular] + pmet_HMR_6762 [cytosol] => H+ [cytosol] + homovanillate [cytosol] + SAH [cytosol]
   Genes: COMT

148. (No2)
   0.00028058 prot_Q8WZ04 [extracellular] + pmet_HMR_6762 [cytosol] => H+ [cytosol] + homovanillate [cytosol] + SAH [cytosol]
   Genes: LRRC51

149. (No2)
   6.132e-06 prot_P30838 [extracellular] + pmet_HMR_6760 [cytosol] => 3,4-dihydroxyphenylacetate [cytosol] + 2 H+ [cytosol] + NADH [cytosol]
   Genes: ALDH3A1

150. (No3)
   6.132e-06 prot_P47895 [extracellular] + pmet_HMR_6760 [cytosol] => 3,4-dihydroxyphenylacetate [cytosol] + 2 H+ [cytosol] + NADH [cytosol]
   Genes: ALDH1A3

151. (arm)
   3,4-dihydroxyphenylacetaldehyde + H2O + NADP+ => pmet_HMR_6761  (cytosol)
   Genes: ALDH3B1 or ALDH3A1 or ALDH1A3

152. (No1)
   7.1592e-06 prot_P43353 [extracellular] + pmet_HMR_6761 [cytosol] => 3,4-dihydroxyphenylacetate [cytosol] + 2 H+ [cytosol] + NADPH [cytosol]
   Genes: ALDH3B1

153. (No2)
   7.1592e-06 prot_P30838 [extracellular] + pmet_HMR_6761 [cytosol] => 3,4-dihydroxyphenylacetate [cytosol] + 2 H+ [cytosol] + NADPH [cytosol]
   Genes: ALDH3A1

154. (No3)
   7.1592e-06 prot_P47895 [extracellular] + pmet_HMR_6761 [cytosol] => 3,4-dihydroxyphenylacetate [cytosol] + 2 H+ [cytosol] + NADPH [cytosol]
   Genes: ALDH1A3

155. (No2)
   0.0005144 prot_O75106 [extracellular] + pmet_HMR_6758 [cytosol] => 3,4-dihydroxyphenylacetaldehyde [cytosol] + H+ [cytosol] + H2O2 [cytosol] + NH3 [cytosol]
   Genes: AOC2

156. (No3)
   0.0011156 prot_P21397 [extracellular] + pmet_HMR_6758 [cytosol] => 3,4-dihydroxyphenylacetaldehyde [cytosol] + H+ [cytosol] + H2O2 [cytosol] + NH3 [cytosol]
   Genes: MAOA

157. (arm)
   dopamine + SAM => pmet_HMR_6763  (cytosol)
   Genes: COMT or LRRC51 or TOMT

158. (No1)
   0.001462 prot_P21964 [extracellular] + pmet_HMR_6763 [cytosol] => 3-methoxytyramine [cytosol] + H+ [cytosol] + SAH [cytosol]
   Genes: COMT

159. (arm)
   3-methoxytyramine + H2O + O2 => pmet_HMR_6764  (cytosol)
   Genes: MAOB or MAOA

160. (No1)
   5.144e-05 prot_P27338 [extracellular] + pmet_HMR_6764 [cytosol] => 3-methoxy-4-hydroxyphenylacetaldehyde [cytosol] + H+ [cytosol] + H2O2 [cytosol] + NH3 [cytosol]
   Genes: MAOB

161. (arm)
   3-methoxy-4-hydroxyphenylacetaldehyde + H2O + NAD+ => pmet_HMR_6766  (cytosol)
   Genes: ALDH3B1 or ALDH3A1 or ALDH1A3

162. (No1)
   6.132e-06 prot_P43353 [extracellular] + pmet_HMR_6766 [cytosol] => 2 H+ [cytosol] + homovanillate [cytosol] + NADH [cytosol]
   Genes: ALDH3B1

163. (No2)
   6.132e-06 prot_P30838 [extracellular] + pmet_HMR_6766 [cytosol] => 2 H+ [cytosol] + homovanillate [cytosol] + NADH [cytosol]
   Genes: ALDH3A1

164. (No3)
   6.132e-06 prot_P47895 [extracellular] + pmet_HMR_6766 [cytosol] => 2 H+ [cytosol] + homovanillate [cytosol] + NADH [cytosol]
   Genes: ALDH1A3

165. (arm)
   3-methoxy-4-hydroxyphenylacetaldehyde + H2O + NADP+ => pmet_HMR_6767  (cytosol)
   Genes: ALDH3B1 or ALDH3A1 or ALDH1A3

166. (No1)
   7.1592e-06 prot_P43353 [extracellular] + pmet_HMR_6767 [cytosol] => 2 H+ [cytosol] + homovanillate [cytosol] + NADPH [cytosol]
   Genes: ALDH3B1

167. (No2)
   7.1592e-06 prot_P30838 [extracellular] + pmet_HMR_6767 [cytosol] => 2 H+ [cytosol] + homovanillate [cytosol] + NADPH [cytosol]
   Genes: ALDH3A1

168. (No3)
   7.1592e-06 prot_P47895 [extracellular] + pmet_HMR_6767 [cytosol] => 2 H+ [cytosol] + homovanillate [cytosol] + NADPH [cytosol]
   Genes: ALDH1A3

169. (No2)
   5.144e-05 prot_P21397 [extracellular] + pmet_HMR_6764 [cytosol] => 3-methoxy-4-hydroxyphenylacetaldehyde [cytosol] + H+ [cytosol] + H2O2 [cytosol] + NH3 [cytosol]
   Genes: MAOA

170. (No2)
   0.001462 prot_Q8WZ04 [extracellular] + pmet_HMR_6763 [cytosol] => 3-methoxytyramine [cytosol] + H+ [cytosol] + SAH [cytosol]
   Genes: LRRC51

171. (arm)
   dopamine + H2O2 => pmet_HMR_6808  (cytosol)
   Genes: PRDX6 or PXDN

172. (No1)
   2.9026e-07 prot_P30041 [extracellular] + pmet_HMR_6808 [cytosol] => dopamine-O-quinone [cytosol] + 2 H2O [cytosol]
   Genes: PRDX6

173. (reversible) (arm)
   dopamine-O-quinone + 2 H2O => pmet_HMR_6808_REV  (cytosol)
   Genes: PRDX6 or PXDN

174. (reversible) (No1)
   1.3275e-08 prot_P30041 [extracellular] + pmet_HMR_6808_REV [cytosol] => dopamine [cytosol] + H2O2 [cytosol]
   Genes: PRDX6

175. (reversible) (No2)
   2.0425e-05 prot_Q92626 [extracellular] + pmet_HMR_6808_REV [cytosol] => dopamine [cytosol] + H2O2 [cytosol]
   Genes: PXDN

176. (reversible) (arm)
   dopamine-O-quinone + GSH => pmet_HMR_6811_REV  (cytosol)
   Genes: MGST1 or GSTP1 or MGST2 or GSTT2 or GSTZ1 or GSTT2B or GSTM1 or GSTM3 or MGST3 or GSTO1 or GSTM4 or GSTA4 or GSTK1 or GSTM2

177. (reversible) (No1)
   2.0276e-07 prot_P10620 [extracellular] + pmet_HMR_6811_REV [cytosol] => 5-S-glutathionyl-dopamine [cytosol]
   Genes: MGST1

178. (arm)
   5-S-glutathionyl-dopamine => pmet_HMR_6811  (cytosol)
   Genes: MGST1 or GSTP1 or MGST2 or GSTT2 or GSTZ1 or GSTT2B or GSTM1 or GSTM3 or MGST3 or GSTO1 or GSTM4 or GSTA4 or GSTK1 or GSTM2

179. (No1)
   pmet_HMR_6811 [cytosol] + 2.8935e-08 prot_P10620 [extracellular] => dopamine-O-quinone [cytosol] + GSH [cytosol]
   Genes: MGST1

180. (reversible) (No1)
   dopamine-O-quinone [cytosol] + H2O2 [cytosol] + 2.9026e-07 prot_P30041 [extracellular] => dopaminochrome [cytosol] + 2 H+ [cytosol] + H2O [cytosol]
   Genes: PRDX6

181. (No1)
   dopaminochrome [cytosol] + 2 H+ [cytosol] + H2O [cytosol] + 1.3275e-08 prot_P30041 [extracellular] => dopamine-O-quinone [cytosol] + H2O2 [cytosol]
   Genes: PRDX6

182. (No1)
   dopaminochrome [cytosol] + H+ [cytosol] + NADPH [cytosol] + 9.9206e-05 prot_Q08257 [extracellular] => leukoaminochrome [cytosol] + NADP+ [cytosol]
   Genes: CRYZ

183. (reversible) (No1)
   leukoaminochrome [cytosol] + NADP+ [cytosol] + 9.9206e-05 prot_Q08257 [extracellular] => dopaminochrome [cytosol] + H+ [cytosol] + NADPH [cytosol]
   Genes: CRYZ

184. (reversible) (arm)
   dopaminochrome + GSH => pmet_HMR_6815_REV  (cytosol)
   Genes: MGST1 or GSTP1 or MGST2 or GSTT2 or GSTZ1 or GSTT2B or GSTM1 or GSTM3 or MGST3 or GSTO1 or GSTM4 or GSTA4 or GSTK1 or GSTM2

185. (reversible) (No1)
   2.0276e-07 prot_P10620 [extracellular] + pmet_HMR_6815_REV [cytosol] => 5-S-glutathionyl-aminochrome reduced [cytosol]
   Genes: MGST1

186. (arm)
   5-S-glutathionyl-aminochrome reduced => pmet_HMR_6815  (cytosol)
   Genes: MGST1 or GSTP1 or MGST2 or GSTT2 or GSTZ1 or GSTT2B or GSTM1 or GSTM3 or MGST3 or GSTO1 or GSTM4 or GSTA4 or GSTK1 or GSTM2

187. (No1)
   2.8935e-08 prot_P10620 [extracellular] + pmet_HMR_6815 [cytosol] => dopaminochrome [cytosol] + GSH [cytosol]
   Genes: MGST1

188. (reversible) (arm)
   GSH + L-dopaquinone => pmet_HMR_6883_REV  (cytosol)
   Genes: MGST1 or GSTP1 or MGST2 or GSTT2 or GSTZ1 or GSTT2B or GSTM1 or GSTM3 or MGST3 or GSTO1 or GSTM4 or GSTA4 or GSTK1 or GSTM2

189. (reversible) (No1)
   2.0276e-07 prot_P10620 [extracellular] + pmet_HMR_6883_REV [cytosol] => 5-S-glutathionyl-L-dopa [cytosol]
   Genes: MGST1

190. (arm)
   5-S-glutathionyl-L-dopa => pmet_HMR_6883  (cytosol)
   Genes: MGST1 or GSTP1 or MGST2 or GSTT2 or GSTZ1 or GSTT2B or GSTM1 or GSTM3 or MGST3 or GSTO1 or GSTM4 or GSTA4 or GSTK1 or GSTM2

191. (No1)
   2.8935e-08 prot_P10620 [extracellular] + pmet_HMR_6883 [cytosol] => GSH [cytosol] + L-dopaquinone [cytosol]
   Genes: MGST1

192. HMR 6876
   2-carboxy-2,3-dihydro-5,6-dihydroxyindole + L-dopaquinone => L-dopa + L-dopachrome  (cytosol)

193. (reversible)
   L-dopa + L-dopachrome => 2-carboxy-2,3-dihydro-5,6-dihydroxyindole + L-dopaquinone  (cytosol)

194. (arm)
   L-dopa + SAM => pmet_HMR_6730  (cytosol)
   Genes: COMT or LRRC51 or TOMT

195. (No1)
   0.00028058 prot_P21964 [extracellular] + pmet_HMR_6730 [cytosol] => 3-O-methyldopa [cytosol] + H+ [cytosol] + SAH [cytosol]
   Genes: COMT

196. (No2)
   0.00028058 prot_Q8WZ04 [extracellular] + pmet_HMR_6730 [cytosol] => 3-O-methyldopa [cytosol] + H+ [cytosol] + SAH [cytosol]
   Genes: LRRC51

197. (No2)
   2.8935e-08 prot_P09211 [extracellular] + pmet_HMR_6883 [cytosol] => GSH [cytosol] + L-dopaquinone [cytosol]
   Genes: GSTP1

198. (No3)
   2.8935e-08 prot_Q99735 [extracellular] + pmet_HMR_6883 [cytosol] => GSH [cytosol] + L-dopaquinone [cytosol]
   Genes: MGST2

199. (No4)
   2.8935e-08 prot_O43708 [extracellular] + pmet_HMR_6883 [cytosol] => GSH [cytosol] + L-dopaquinone [cytosol]
   Genes: GSTZ1

200. (No5)
   2.8935e-08 prot_P0CG30 [extracellular] + pmet_HMR_6883 [cytosol] => GSH [cytosol] + L-dopaquinone [cytosol]
   Genes: GSTT2B

201. (No6)
   2.8935e-08 prot_P09488 [extracellular] + pmet_HMR_6883 [cytosol] => GSH [cytosol] + L-dopaquinone [cytosol]
   Genes: GSTM1

202. (No7)
   2.8935e-08 prot_P21266 [extracellular] + pmet_HMR_6883 [cytosol] => GSH [cytosol] + L-dopaquinone [cytosol]
   Genes: GSTM3

203. (No8)
   2.8935e-08 prot_O14880 [extracellular] + pmet_HMR_6883 [cytosol] => GSH [cytosol] + L-dopaquinone [cytosol]
   Genes: MGST3

204. (No9)
   2.8935e-08 prot_P78417 [extracellular] + pmet_HMR_6883 [cytosol] => GSH [cytosol] + L-dopaquinone [cytosol]
   Genes: GSTO1

205. (No10)
   2.8935e-08 prot_Q03013 [extracellular] + pmet_HMR_6883 [cytosol] => GSH [cytosol] + L-dopaquinone [cytosol]
   Genes: GSTM4

206. (No11)
   2.8935e-08 prot_O15217 [extracellular] + pmet_HMR_6883 [cytosol] => GSH [cytosol] + L-dopaquinone [cytosol]
   Genes: GSTA4

207. (No12)
   2.8935e-08 prot_Q9Y2Q3 [extracellular] + pmet_HMR_6883 [cytosol] => GSH [cytosol] + L-dopaquinone [cytosol]
   Genes: GSTK1

208. (No13)
   2.8935e-08 prot_P28161 [extracellular] + pmet_HMR_6883 [cytosol] => GSH [cytosol] + L-dopaquinone [cytosol]
   Genes: GSTM2

209. (reversible) (No2)
   2.0276e-07 prot_P09211 [extracellular] + pmet_HMR_6883_REV [cytosol] => 5-S-glutathionyl-L-dopa [cytosol]
   Genes: GSTP1

210. (reversible) (No3)
   2.0276e-07 prot_Q99735 [extracellular] + pmet_HMR_6883_REV [cytosol] => 5-S-glutathionyl-L-dopa [cytosol]
   Genes: MGST2

211. (reversible) (No4)
   2.0276e-07 prot_O43708 [extracellular] + pmet_HMR_6883_REV [cytosol] => 5-S-glutathionyl-L-dopa [cytosol]
   Genes: GSTZ1

212. (reversible) (No5)
   2.0276e-07 prot_P0CG30 [extracellular] + pmet_HMR_6883_REV [cytosol] => 5-S-glutathionyl-L-dopa [cytosol]
   Genes: GSTT2B

213. (reversible) (No6)
   2.0276e-07 prot_P09488 [extracellular] + pmet_HMR_6883_REV [cytosol] => 5-S-glutathionyl-L-dopa [cytosol]
   Genes: GSTM1

214. (reversible) (No7)
   2.0276e-07 prot_P21266 [extracellular] + pmet_HMR_6883_REV [cytosol] => 5-S-glutathionyl-L-dopa [cytosol]
   Genes: GSTM3

215. (reversible) (No8)
   2.0276e-07 prot_O14880 [extracellular] + pmet_HMR_6883_REV [cytosol] => 5-S-glutathionyl-L-dopa [cytosol]
   Genes: MGST3

216. (reversible) (No9)
   2.0276e-07 prot_P78417 [extracellular] + pmet_HMR_6883_REV [cytosol] => 5-S-glutathionyl-L-dopa [cytosol]
   Genes: GSTO1

217. (reversible) (No10)
   2.0276e-07 prot_Q03013 [extracellular] + pmet_HMR_6883_REV [cytosol] => 5-S-glutathionyl-L-dopa [cytosol]
   Genes: GSTM4

218. (reversible) (No11)
   2.0276e-07 prot_O15217 [extracellular] + pmet_HMR_6883_REV [cytosol] => 5-S-glutathionyl-L-dopa [cytosol]
   Genes: GSTA4

219. (reversible) (No12)
   2.0276e-07 prot_Q9Y2Q3 [extracellular] + pmet_HMR_6883_REV [cytosol] => 5-S-glutathionyl-L-dopa [cytosol]
   Genes: GSTK1

220. (reversible) (No13)
   2.0276e-07 prot_P28161 [extracellular] + pmet_HMR_6883_REV [cytosol] => 5-S-glutathionyl-L-dopa [cytosol]
   Genes: GSTM2

221. (No2)
   2.8935e-08 prot_P09211 [extracellular] + pmet_HMR_6815 [cytosol] => dopaminochrome [cytosol] + GSH [cytosol]
   Genes: GSTP1

222. (No3)
   2.8935e-08 prot_Q99735 [extracellular] + pmet_HMR_6815 [cytosol] => dopaminochrome [cytosol] + GSH [cytosol]
   Genes: MGST2

223. (No4)
   2.8935e-08 prot_O43708 [extracellular] + pmet_HMR_6815 [cytosol] => dopaminochrome [cytosol] + GSH [cytosol]
   Genes: GSTZ1

224. (No5)
   2.8935e-08 prot_P0CG30 [extracellular] + pmet_HMR_6815 [cytosol] => dopaminochrome [cytosol] + GSH [cytosol]
   Genes: GSTT2B

225. (No6)
   2.8935e-08 prot_P09488 [extracellular] + pmet_HMR_6815 [cytosol] => dopaminochrome [cytosol] + GSH [cytosol]
   Genes: GSTM1

226. (No7)
   2.8935e-08 prot_P21266 [extracellular] + pmet_HMR_6815 [cytosol] => dopaminochrome [cytosol] + GSH [cytosol]
   Genes: GSTM3

227. (No8)
   2.8935e-08 prot_O14880 [extracellular] + pmet_HMR_6815 [cytosol] => dopaminochrome [cytosol] + GSH [cytosol]
   Genes: MGST3

228. (No9)
   2.8935e-08 prot_P78417 [extracellular] + pmet_HMR_6815 [cytosol] => dopaminochrome [cytosol] + GSH [cytosol]
   Genes: GSTO1

229. (No10)
   2.8935e-08 prot_Q03013 [extracellular] + pmet_HMR_6815 [cytosol] => dopaminochrome [cytosol] + GSH [cytosol]
   Genes: GSTM4

230. (No11)
   2.8935e-08 prot_O15217 [extracellular] + pmet_HMR_6815 [cytosol] => dopaminochrome [cytosol] + GSH [cytosol]
   Genes: GSTA4

231. (No12)
   2.8935e-08 prot_Q9Y2Q3 [extracellular] + pmet_HMR_6815 [cytosol] => dopaminochrome [cytosol] + GSH [cytosol]
   Genes: GSTK1

232. (No13)
   2.8935e-08 prot_P28161 [extracellular] + pmet_HMR_6815 [cytosol] => dopaminochrome [cytosol] + GSH [cytosol]
   Genes: GSTM2

233. (reversible) (No2)
   2.0276e-07 prot_P09211 [extracellular] + pmet_HMR_6815_REV [cytosol] => 5-S-glutathionyl-aminochrome reduced [cytosol]
   Genes: GSTP1

234. (reversible) (No3)
   2.0276e-07 prot_Q99735 [extracellular] + pmet_HMR_6815_REV [cytosol] => 5-S-glutathionyl-aminochrome reduced [cytosol]
   Genes: MGST2

235. (reversible) (No4)
   2.0276e-07 prot_O43708 [extracellular] + pmet_HMR_6815_REV [cytosol] => 5-S-glutathionyl-aminochrome reduced [cytosol]
   Genes: GSTZ1

236. (reversible) (No5)
   2.0276e-07 prot_P0CG30 [extracellular] + pmet_HMR_6815_REV [cytosol] => 5-S-glutathionyl-aminochrome reduced [cytosol]
   Genes: GSTT2B

237. (reversible) (No6)
   2.0276e-07 prot_P09488 [extracellular] + pmet_HMR_6815_REV [cytosol] => 5-S-glutathionyl-aminochrome reduced [cytosol]
   Genes: GSTM1

238. (reversible) (No7)
   2.0276e-07 prot_P21266 [extracellular] + pmet_HMR_6815_REV [cytosol] => 5-S-glutathionyl-aminochrome reduced [cytosol]
   Genes: GSTM3

239. (reversible) (No8)
   2.0276e-07 prot_O14880 [extracellular] + pmet_HMR_6815_REV [cytosol] => 5-S-glutathionyl-aminochrome reduced [cytosol]
   Genes: MGST3

240. (reversible) (No9)
   2.0276e-07 prot_P78417 [extracellular] + pmet_HMR_6815_REV [cytosol] => 5-S-glutathionyl-aminochrome reduced [cytosol]
   Genes: GSTO1

241. (reversible) (No10)
   2.0276e-07 prot_Q03013 [extracellular] + pmet_HMR_6815_REV [cytosol] => 5-S-glutathionyl-aminochrome reduced [cytosol]
   Genes: GSTM4

242. (reversible) (No11)
   2.0276e-07 prot_O15217 [extracellular] + pmet_HMR_6815_REV [cytosol] => 5-S-glutathionyl-aminochrome reduced [cytosol]
   Genes: GSTA4

243. (reversible) (No12)
   2.0276e-07 prot_Q9Y2Q3 [extracellular] + pmet_HMR_6815_REV [cytosol] => 5-S-glutathionyl-aminochrome reduced [cytosol]
   Genes: GSTK1

244. (reversible) (No13)
   2.0276e-07 prot_P28161 [extracellular] + pmet_HMR_6815_REV [cytosol] => 5-S-glutathionyl-aminochrome reduced [cytosol]
   Genes: GSTM2

245. (No2)
   pmet_HMR_6811 [cytosol] + 2.8935e-08 prot_P09211 [extracellular] => dopamine-O-quinone [cytosol] + GSH [cytosol]
   Genes: GSTP1

246. (No3)
   pmet_HMR_6811 [cytosol] + 2.8935e-08 prot_Q99735 [extracellular] => dopamine-O-quinone [cytosol] + GSH [cytosol]
   Genes: MGST2

247. (No4)
   2.8935e-08 prot_O43708 [extracellular] + pmet_HMR_6811 [cytosol] => dopamine-O-quinone [cytosol] + GSH [cytosol]
   Genes: GSTZ1

248. (No5)
   pmet_HMR_6811 [cytosol] + 2.8935e-08 prot_P0CG30 [extracellular] => dopamine-O-quinone [cytosol] + GSH [cytosol]
   Genes: GSTT2B

249. (No6)
   pmet_HMR_6811 [cytosol] + 2.8935e-08 prot_P09488 [extracellular] => dopamine-O-quinone [cytosol] + GSH [cytosol]
   Genes: GSTM1

250. (No7)
   pmet_HMR_6811 [cytosol] + 2.8935e-08 prot_P21266 [extracellular] => dopamine-O-quinone [cytosol] + GSH [cytosol]
   Genes: GSTM3

251. (No8)
   pmet_HMR_6811 [cytosol] + 2.8935e-08 prot_O14880 [extracellular] => dopamine-O-quinone [cytosol] + GSH [cytosol]
   Genes: MGST3

252. (No9)
   pmet_HMR_6811 [cytosol] + 2.8935e-08 prot_P78417 [extracellular] => dopamine-O-quinone [cytosol] + GSH [cytosol]
   Genes: GSTO1

253. (No10)
   pmet_HMR_6811 [cytosol] + 2.8935e-08 prot_Q03013 [extracellular] => dopamine-O-quinone [cytosol] + GSH [cytosol]
   Genes: GSTM4

254. (No11)
   pmet_HMR_6811 [cytosol] + 2.8935e-08 prot_O15217 [extracellular] => dopamine-O-quinone [cytosol] + GSH [cytosol]
   Genes: GSTA4

255. (No12)
   pmet_HMR_6811 [cytosol] + 2.8935e-08 prot_Q9Y2Q3 [extracellular] => dopamine-O-quinone [cytosol] + GSH [cytosol]
   Genes: GSTK1

256. (No13)
   pmet_HMR_6811 [cytosol] + 2.8935e-08 prot_P28161 [extracellular] => dopamine-O-quinone [cytosol] + GSH [cytosol]
   Genes: GSTM2

257. (reversible) (No2)
   2.0276e-07 prot_P09211 [extracellular] + pmet_HMR_6811_REV [cytosol] => 5-S-glutathionyl-dopamine [cytosol]
   Genes: GSTP1

258. (reversible) (No3)
   2.0276e-07 prot_Q99735 [extracellular] + pmet_HMR_6811_REV [cytosol] => 5-S-glutathionyl-dopamine [cytosol]
   Genes: MGST2

259. (reversible) (No4)
   2.0276e-07 prot_O43708 [extracellular] + pmet_HMR_6811_REV [cytosol] => 5-S-glutathionyl-dopamine [cytosol]
   Genes: GSTZ1

260. (reversible) (No5)
   2.0276e-07 prot_P0CG30 [extracellular] + pmet_HMR_6811_REV [cytosol] => 5-S-glutathionyl-dopamine [cytosol]
   Genes: GSTT2B

261. (reversible) (No6)
   2.0276e-07 prot_P09488 [extracellular] + pmet_HMR_6811_REV [cytosol] => 5-S-glutathionyl-dopamine [cytosol]
   Genes: GSTM1

262. (reversible) (No7)
   2.0276e-07 prot_P21266 [extracellular] + pmet_HMR_6811_REV [cytosol] => 5-S-glutathionyl-dopamine [cytosol]
   Genes: GSTM3

263. (reversible) (No8)
   2.0276e-07 prot_O14880 [extracellular] + pmet_HMR_6811_REV [cytosol] => 5-S-glutathionyl-dopamine [cytosol]
   Genes: MGST3

264. (reversible) (No9)
   2.0276e-07 prot_P78417 [extracellular] + pmet_HMR_6811_REV [cytosol] => 5-S-glutathionyl-dopamine [cytosol]
   Genes: GSTO1

265. (reversible) (No10)
   2.0276e-07 prot_Q03013 [extracellular] + pmet_HMR_6811_REV [cytosol] => 5-S-glutathionyl-dopamine [cytosol]
   Genes: GSTM4

266. (reversible) (No11)
   2.0276e-07 prot_O15217 [extracellular] + pmet_HMR_6811_REV [cytosol] => 5-S-glutathionyl-dopamine [cytosol]
   Genes: GSTA4

267. (reversible) (No12)
   2.0276e-07 prot_Q9Y2Q3 [extracellular] + pmet_HMR_6811_REV [cytosol] => 5-S-glutathionyl-dopamine [cytosol]
   Genes: GSTK1

268. (reversible) (No13)
   2.0276e-07 prot_P28161 [extracellular] + pmet_HMR_6811_REV [cytosol] => 5-S-glutathionyl-dopamine [cytosol]
   Genes: GSTM2

269. (No2)
   4.5314e-05 prot_Q92626 [extracellular] + pmet_HMR_6808 [cytosol] => dopamine-O-quinone [cytosol] + 2 H2O [cytosol]
   Genes: PXDN

270. (No1)
   3,3-diiodo-L-thyronine [endoplasmic reticulum] + iodide [endoplasmic reticulum] + NADP+ [endoplasmic reticulum] + 2.6882 prot_Q92813 [extracellular] => NADPH [endoplasmic reticulum] + triiodothyronine [endoplasmic reticulum]
   Genes: DIO2

271. (No1)
   iodide [endoplasmic reticulum] + NADP+ [endoplasmic reticulum] + triiodothyronine [endoplasmic reticulum] + 2.6882 prot_Q92813 [extracellular] => NADPH [endoplasmic reticulum] + thyroxine [endoplasmic reticulum]
   Genes: DIO2

272. (reversible) (No1)
   NADPH [endoplasmic reticulum] + thyroxine [endoplasmic reticulum] + 2.6882 prot_Q92813 [extracellular] => iodide [endoplasmic reticulum] + NADP+ [endoplasmic reticulum] + triiodothyronine [endoplasmic reticulum]
   Genes: DIO2

273. (No1)
   3,3-diiodo-L-thyronine [endoplasmic reticulum] + iodide [endoplasmic reticulum] + NADP+ [endoplasmic reticulum] + 2.6882 prot_Q92813 [extracellular] => NADPH [endoplasmic reticulum] + reverse triiodthyronine [endoplasmic reticulum]
   Genes: DIO2

274. (reversible) (No1)
   NADPH [endoplasmic reticulum] + reverse triiodthyronine [endoplasmic reticulum] + 2.6882 prot_Q92813 [extracellular] => 3,3-diiodo-L-thyronine [endoplasmic reticulum] + iodide [endoplasmic reticulum] + NADP+ [endoplasmic reticulum]
   Genes: DIO2

275. (No1)
   3,5-diiodo-L-thyronine [endoplasmic reticulum] + iodide [endoplasmic reticulum] + NADP+ [endoplasmic reticulum] + 2.6882 prot_Q92813 [extracellular] => NADPH [endoplasmic reticulum] + triiodothyronine [endoplasmic reticulum]
   Genes: DIO2

276. (reversible) (No1)
   NADPH [endoplasmic reticulum] + triiodothyronine [endoplasmic reticulum] + 2.6882 prot_Q92813 [extracellular] => 3,3-diiodo-L-thyronine [endoplasmic reticulum] + iodide [endoplasmic reticulum] + NADP+ [endoplasmic reticulum]
   Genes: DIO2

277. (reversible) (No1)
   3-monoiodo-L-thyronine [endoplasmic reticulum] + iodide [endoplasmic reticulum] + NADP+ [endoplasmic reticulum] + 2.6882 prot_Q92813 [extracellular] => 3,5-diiodo-L-thyronine [endoplasmic reticulum] + NADPH [endoplasmic reticulum]
   Genes: DIO2

278. (No1)
   3,5-diiodo-L-thyronine [endoplasmic reticulum] + NADPH [endoplasmic reticulum] + 2.6882 prot_Q92813 [extracellular] => 3-monoiodo-L-thyronine [endoplasmic reticulum] + iodide [endoplasmic reticulum] + NADP+ [endoplasmic reticulum]
   Genes: DIO2

279. (reversible) (No1)
   NADPH [endoplasmic reticulum] + triiodothyronine [endoplasmic reticulum] + 2.6882 prot_Q92813 [extracellular] => 3,5-diiodo-L-thyronine [endoplasmic reticulum] + iodide [endoplasmic reticulum] + NADP+ [endoplasmic reticulum]
   Genes: DIO2

280. (No1)
   3,5-diiodo-L-thyronine [cytosol] + PAPS [cytosol] + 0.00053419 prot_O00338 [extracellular] => 3,5-diiodo-L-thyronine-4-O-sulfate [cytosol] + H+ [cytosol] + PAP [cytosol]
   Genes: SULT1C2

281. (No1)
   3,5-diiodo-L-thyronine-4-O-sulfate [cytosol] + H2O [cytosol] + 4.2867e-05 prot_P08842 [extracellular] => 3,5-diiodo-L-thyronine [cytosol] + H+ [cytosol] + sulfate [cytosol]
   Genes: STS

282. (No1)
   3-monoiodo-L-thyronine [cytosol] + PAPS [cytosol] + 0.00053419 prot_O00338 [extracellular] => 3-monoiodo-L-thyronine-4-O-sulfate [cytosol] + H+ [cytosol] + PAP [cytosol]
   Genes: SULT1C2

283. (No1)
   3-monoiodo-L-thyronine-4-O-sulfate [cytosol] + H2O [cytosol] + 4.2867e-05 prot_P08842 [extracellular] => 3-monoiodo-L-thyronine [cytosol] + H+ [cytosol] + sulfate [cytosol]
   Genes: STS

Subsystem: Phenylalanine, tyrosine and tryptophan biosynthesis